blankName (saracardoso/Metabolic_Models): Bile acid biosynthesis (part 1 of 2)
Organism: Homo sapiens
230 reactions and 97 genes.

reaction | equation | compartment | EC | gene rule | PMID
MAR01581 | cholesterol + H+ + NADPH + O2 -> 7alpha-hydroxycholesterol + H2O + NADP+ | endoplasmic reticulum | 1.14.13.17 | CYP7A1 | 1591235, 2106520, 7288293
MAR01584 | 7alpha-hydroxycholesterol + NAD+ -> 7alpha-hydroxycholest-4-en-3-one + H+ + NADH | endoplasmic reticulum | 1.1.1.181 | HSD3B7 | -
MAR01589 | 7alpha-hydroxycholest-4-en-3-one + H+ + NADPH + O2 -> 7alpha,12alpha-dihydroxycholest-4-en-3-one + H2O + NADP+ | endoplasmic reticulum | 1.14.13.95 | CYP8B1 | 1591235, 6806291 Closed in the default model.
MAR01590 | 7alpha-hydroxycholest-4-en-3-one + H+ + NADH + O2 -> 7alpha,12alpha-dihydroxycholest-4-en-3-one + H2O + NAD+ | endoplasmic reticulum | 1.14.13.95 | CYP8B1 | - Closed in the default model.
MAR02184: Cholest-5-Ene-3Beta, 7Alpha-Diol:NAD+ 3-Oxidoreductase Bile Acid Biosynthesis | 25-hydroxycholesterol + NADP+ <-> 7alpha-hydroxycholest-4-en-3-one + H+ + NADPH | endoplasmic reticulum | 1.1.1.181 | HSD3B7 | 12679481
MAR01585 | 7alpha-hydroxycholesterol + NADP+ -> 7alpha-hydroxycholest-4-en-3-one + H+ + NADPH | endoplasmic reticulum | 1.1.1.181 | HSD3B7 | 12679481
MAR01595 | 7alpha,12alpha-dihydroxycholest-4-en-3-one + H+ + NADPH -> 7alpha,12alpha-dihydroxy-5beta-cholestan-3-one + NADP+ | cytosol | 1.3.1.3, 1.3.99.6 | AKR1D1 | 7508385 Closed in the default model.
MAR01598 | 7alpha,12alpha-dihydroxy-5beta-cholestan-3-one + H+ + NADH -> 5beta-cholestan-3alpha,7alpha,12alpha-triol + NAD+ | cytosol | 1.1.1.50 | AKR1C4 | 1591235, 3459552 Closed in the default model.
MAR01604 | 5beta-cholestan-3alpha,7alpha,12alpha-triol + H+ + NADPH + O2 -> 5beta-cholestane-3alpha,7alpha,12alpha,26-tetrol + H2O + NADP+ | cytosol | 1.14.13.15 | CYP27A1 | 1591235, 271969, 4026854, 7077149 Closed in the default model.
MAR01608 | 5beta-cholestane-3alpha,7alpha,12alpha,26-tetrol + NAD+ -> 3alpha,7alpha,12alpha-trihydroxy-5beta-cholestan-26-al + H+ + NADH | cytosol | 1.14.13.15 | CYP27A1 | 1591235, 6338006 Closed in the default model.
MAR01611 | 3alpha,7alpha,12alpha-trihydroxy-5beta-cholestan-26-al + H2O + NAD+ -> 3alpha,7alpha,12alpha-trihydroxy-5beta-cholestanate + 2 H+ + NADH | cytosol | 1.14.13.15 | CYP27A1 | 1591235, 5723340, 5914340 Closed in the default model.
MAR01627 | 3alpha,7alpha,12alpha-trihydroxy-5beta-cholestanate + ATP + CoA -> 25(R)THCA-CoA + AMP + PPi | cytosol | 6.2.1.7 | SLC27A5 or SLC27A2 | 10479480, 10749848, 11980911
MAR03210: RE2626C | H2O + NADP+ + 3alpha,7alpha,12alpha-trihydroxy-5beta-cholestan-27-al <-> 3alpha,7alpha,12alpha-trihydroxy-5beta-cholestanate + 2 H+ + NADPH | cytosol | - | - | 9210654, 9660774
MAR03815: Aldehyde Dehydrogenase (NAD+) | 3alpha,7alpha,12alpha-trihydroxy-5beta-cholestanate + 2 H+ + NADH <-> H2O + NAD+ + 3alpha,7alpha,12alpha-trihydroxy-5beta-cholestan-27-al | cytosol | 1.2.1.3 | ALDH3A1 or ALDH9A1 | 1591235
MAR01803 | 3alpha,7alpha,12alpha-trihydroxy-5beta-cholestan-26-al + H+ + NADH -> 5beta-cholestane-3alpha,7alpha,12alpha,27-tetraol + NAD+ | cytosol | 1.14.13.15 | CYP27A1 | 9660774 Closed in the default model.
MAR01804 | 5beta-cholestane-3alpha,7alpha,12alpha,27-tetraol + H+ + NADPH + O2 -> 5beta-cholestane-3alpha,7alpha,12alpha,27,27-pentaol + H2O + NADP+ | cytosol | 1.14.13.- | CYP2E1 or CYP27A1 | 9210654, 9660774 Closed in the default model.
MAR03774: RE3252C | 5beta-cholestane-3alpha,7alpha,12alpha,27,27-pentaol -> H2O + 3alpha,7alpha,12alpha-trihydroxy-5beta-cholestan-27-al | cytosol | - | - | 9210654, 9660774 Closed in the default model.
MAR03766: RE3251C | 5beta-cholestane-3alpha,7alpha,12alpha,26-tetrol + H+ + NADPH + O2 -> 5beta-cholestane-3alpha,7alpha,12alpha,27,27-pentaol + H2O + NADP+ | cytosol | - | - | 9210654, 9660774 Closed in the default model.
MAR01599 | 7alpha,12alpha-dihydroxy-5beta-cholestan-3-one + H+ + NADPH -> 5beta-cholestan-3alpha,7alpha,12alpha-triol + NADP+ | cytosol | 1.1.1.50, 1.1.1.213 | AKR1C2 or AKR1C1 or AKR1C3 or AKR1C4 | 1591235, 3459552 Closed in the default model.
MAR01605 | 5beta-cholestan-3alpha,7alpha,12alpha-triol + H+ + NADPH + O2 -> 5beta-cholestane-3alpha,7alpha,12alpha,26-tetrol + H2O + NADP+ | mitochondria | 1.14.13.15 | CYP27A1 | 1708392, 2019602, 9660774 Closed in the default model.
MAR01609 | 5beta-cholestane-3alpha,7alpha,12alpha,26-tetrol + NAD+ -> 3alpha,7alpha,12alpha-trihydroxy-5beta-cholestan-26-al + H+ + NADH | mitochondria | 1.14.13.15 | CYP27A1 | - Closed in the default model.
MAR01613 | 3alpha,7alpha,12alpha-trihydroxy-5beta-cholestan-26-al + NADH + O2 -> 3alpha,7alpha,12alpha-trihydroxy-5beta-cholestanate + H2O + NAD+ | mitochondria | 1.14.13.15 | CYP27A1 | - Closed in the default model.
MAR03214: RE2626M | 3alpha,7alpha,12alpha-trihydroxy-5beta-cholestan-27-al + H2O + NADP+ <-> 3alpha,7alpha,12alpha-trihydroxy-5beta-cholestanate + 2 H+ + NADPH | mitochondria | - | CYP27A1 | 9210654, 9660774
MAR03817: Aldehyde Dehydrogenase (NAD+) | 3alpha,7alpha,12alpha-trihydroxy-5beta-cholestanate + 2 H+ + NADH -> 3alpha,7alpha,12alpha-trihydroxy-5beta-cholestan-27-al + H2O + NAD+ | mitochondria | 1.2.1.3 | ALDH2 or ALDH1B1 or ALDH7A1 | 1591235 Closed in the default model.
MAR01806 | 3alpha,7alpha,12alpha-trihydroxy-5beta-cholestan-27-al + H+ + NADH <-> 5beta-cholestane-3alpha,7alpha,12alpha,27-tetraol + NAD+ | mitochondria | 1.14.13.15 | CYP27A1 | 9660774
MAR01802 | 5beta-cholestan-3alpha,7alpha,12alpha-triol + H+ + NADPH + O2 <-> 5beta-cholestane-3alpha,7alpha,12alpha,27-tetraol + H2O + NADP+ | mitochondria | 1.14.13.- | CYP2E1 or CYP27A1 | 9660774, 9660774, 9210654
MAR01805 | 5beta-cholestane-3alpha,7alpha,12alpha,27-tetraol + H+ + NADPH + O2 -> 5beta-cholestane-3alpha,7alpha,12alpha,27,27-pentaol + H2O + NADP+ | mitochondria | 1.14.13.- | CYP2E1 or CYP27A1 | 9210654, 9660774 Closed in the default model.
MAR01807 | 3alpha,7alpha,12alpha-trihydroxy-5beta-cholestan-27-al + H2O -> 5beta-cholestane-3alpha,7alpha,12alpha,27,27-pentaol | mitochondria | 1.14.13.15 | CYP27A1 | 9210654, 9660774 Closed in the default model.
MAR01614 | 3alpha,7alpha,12alpha-trihydroxy-5beta-cholestan-26-al + NADPH + O2 -> 3alpha,7alpha,12alpha-trihydroxy-5beta-cholestanate + H2O + NADP+ | mitochondria | 1.14.13.15 | CYP27A1 | 1708392, 9660774 Closed in the default model.
MAR01610 | 5beta-cholestane-3alpha,7alpha,12alpha,26-tetrol + NADP+ -> 3alpha,7alpha,12alpha-trihydroxy-5beta-cholestan-26-al + H+ + NADPH | mitochondria | 1.14.13.15 | CYP27A1 | 1708392, 9660774 Closed in the default model.
MAR03209: RE2625M | 5beta-cholestane-3alpha,7alpha,12alpha,26-tetrol + NAD+ -> 3alpha,7alpha,12alpha-trihydroxy-5beta-cholestan-27-al + H+ + NADH | mitochondria | 1.14.13.67 | CYP27A1 | 9660774 Closed in the default model.
MAR03768: RE3251M | 5beta-cholestane-3alpha,7alpha,12alpha,26-tetrol + H+ + NADPH + O2 -> 5beta-cholestane-3alpha,7alpha,12alpha,27,27-pentaol + H2O + NADP+ | mitochondria | - | CYP27A1 | 9210654, 9660774 Closed in the default model.
MAR01624 | 3alpha,7alpha,12alpha-trihydroxy-5beta-cholestanate + ATP + CoA -> 25(R)THCA-CoA + AMP + PPi | endoplasmic reticulum | 6.2.1.7 | SLC27A5 or SLC27A2 | 10198260, 3183523, 8301225
MAR01625 | 3alpha,7alpha,12alpha-trihydroxy-5beta-cholestanate + ATP + CoA -> 25(R)THCA-CoA + AMP + PPi | peroxisome | 6.2.1.7 | SLC27A5 or SLC27A2 | -
MAR01632 | 25(R)THCA-CoA -> 25(S)THCA-CoA | peroxisome | 5.1.99.4 | AMACR | 11864182, 11060344, 10709654, 11060344, 11060344
MAR01638 | 25(S)THCA-CoA + FADH2 + O2 -> 3alpha,7alpha,12alpha-trihydroxy-5beta-cholest-24-enoyl-CoA + FAD + 2 H2O | peroxisome | 1.3.3.6, 1.17.99.- | ACOX3 or ACOX1 | -
MAR01642 | 3alpha,7alpha,12alpha-trihydroxy-5beta-cholest-24-enoyl-CoA + H2O -> (24R,25R)3alpha,7alpha,12alpha,24-tetrahydroxy-5beta-cholestanoyl-CoA | peroxisome | 4.2.1.107 | ACAA1 and EHHADH and HSD17B4 | 8902629
MAR01646 | (24R,25R)3alpha,7alpha,12alpha,24-tetrahydroxy-5beta-cholestanoyl-CoA + NAD+ -> 3alpha,7alpha,12alpha-trihydroxy-5beta-24-oxocholestanoyl-CoA + H+ + NADH | peroxisome | 1.1.1.35, 1.1.1.211 | ACAA1 and EHHADH and HSD17B4 | 11330072
MAR01652 | 3alpha,7alpha,12alpha-trihydroxy-5beta-24-oxocholestanoyl-CoA + CoA -> choloyl-CoA + propanoyl-CoA | peroxisome | 2.3.1.176, 2.3.1.16 | ACAA1 or SCP2 or MYO5B | 1121274, 11356164, 6378901
MAR01663 | choloyl-CoA + H2O -> cholate + CoA + H+ | peroxisome | 3.1.2.27 | ACOT8 | 11454857, 10944470, 10817395, 11673457
MAR01667 | choloyl-CoA + taurine -> CoA + taurocholate | peroxisome | 2.3.1.65 | BAAT | 10884298, 12239217, 12543708, 15026425, 3741411, 6884990
MAR00083: Bile Acid Coenzyme A: Amino Acid N-Acyltransferase | choloyl-CoA + glycine -> CoA + glycocholate | peroxisome | 2.3.1.65 | BAAT | - Closed in the default model.
MAR01458: Hydroxysteroid (17-Beta) Dehydrogenase 4 | 3alpha,7alpha,12alpha-trihydroxy-5beta-cholest-24-enoyl-CoA + H+ + NADPH + O2 -> 3alpha,7alpha,12alpha-trihydroxy-5beta-24-oxocholestanoyl-CoA + H2O + NADP+ | peroxisome | 3.10.1.1 | HSD17B4 | -
MAR01639 | 25(S)THCA-CoA + O2 -> 3alpha,7alpha,12alpha-trihydroxy-5beta-cholest-24-enoyl-CoA + H2O2 | peroxisome | 1.3.3.6, 1.17.99.- | ACOX3 or ACOX1 | 11356170, 8943006
MAR01635 | 25(R)THCA-CoA -> 25(S)THCA-CoA | mitochondria | 5.1.99.4 | AMACR | 11864182, 11060344, 10709654, 11060344, 11060344
MAR01637 | 25(S)THCA-CoA + O2 -> 3alpha,7alpha,12alpha-trihydroxy-5beta-cholest-24-enoyl-CoA + H2O2 | mitochondria | 1.3.3.6, 1.17.99.- | ACOX3 or ACOX1 | 10709654
MAR01653 | 3alpha,7alpha,12alpha-trihydroxy-5beta-24-oxocholestanoyl-CoA + CoA -> choloyl-CoA + propanoyl-CoA | mitochondria | 2.3.1.176, 2.3.1.16 | ACAA1 or SCP2 or MYO5B | 1121274, 11356164, 6378901
MAR01662 | choloyl-CoA + H2O -> cholate + CoA + H+ | mitochondria | 3.1.2.27 | ACOT8 | 11454857, 10944470, 10817395, 11673457
MAR03799 | H2O + propanoyl-CoA -> CoA + H+ + propanoate | mitochondria | 3.1.2.2 | ACOT7 or ACOT2 or BAAT or ACOT4 or ACOT1 or ACOT6 | 11013297, 11013297 Closed in the default model.
MAR01659 | ATP [cytosol] + choloyl-CoA [cytosol] + H2O [cytosol] -> ADP [cytosol] + choloyl-CoA [peroxisome] + H+ [cytosol] + Pi [cytosol] | several | - | IDH3G or PDZD4 or ABCD1 or SLC6A8 or PNCK or DUSP9 or SSR4 or SRPK3 or BCAP31 or PLXNB3 or L1CAM | 18619829 Closed in the default model.
MAR01660 | choloyl-CoA + H2O -> cholate + CoA + H+ | cytosol | 3.1.2.27 | ACOT8 | 10884298
MAR01830 | cholate + H2O + NADP+ -> 3alpha,12alpha-dihydroxy-5beta-cholanate + H+ + NADPH + O2 | cytosol | 1.14.13.17 | CYP7A1 | 12393855, 11344576 Closed in the default model.
MAR01832 | 3alpha,12alpha-dihydroxy-5beta-cholanate + ATP + CoA <-> AMP + deoxycholoyl-CoA + PPi | cytosol | 6.2.1.7 | SLC27A5 or SLC27A2 | 6639941
MAR01835 | CoA + H+ + taurodeoxycholate <-> deoxycholoyl-CoA + taurine | cytosol | 2.3.1.65 | BAAT | 11980911, 11980911, 10884298
MAR10069 | deoxycholoyl-CoA + glycine -> CoA + glycodeoxycholate | cytosol | - | - | -
MAR01834 | 3alpha,12alpha-dihydroxy-5beta-cholanate + glycine + H+ <-> glycodeoxycholate + H2O | cytosol | 3.5.1.24 | - | -
MAR12242: Glycodeoxycholic acid sulfotransferase | glycodeoxycholate + PAPS -> H+ + PAP + Glycodeoxycholic acid 3-sulfate | cytosol | 2.8.2.14 | SULT2A1 | 16949895, 19131563, 25210150 Closed in the default model.
MAR01843 | PAPS + taurolithocholate <-> H+ + PAP + sulfotaurolithocholate | cytosol | 2.8.2.14 | SULT2A1 | -
MAR01668 | choloyl-CoA + taurine -> CoA + taurocholate | cytosol | 2.3.1.65 | BAAT | 10884298, 12239217, 12543708, 15026425, 3741411, 6884990 Closed in the default model.
MAR12286: Taurocholic acid sulfotransferase | PAPS + taurocholate -> H+ + PAP + Taurocholic acid 3-sulfate | cytosol | 2.8.2.14 | SULT2A1 | 16949895, 19131563, 25210150 Closed in the default model.
MAR01723 | chenodeoxycholoyl-CoA + taurine -> CoA + taurochenodeoxycholate | cytosol | 2.3.1.65 | BAAT | 12810727, 6884990 Closed in the default model.
MAR12289: Taurochenodeoxycholic acid 6alpha-hydroxylase | NADPH + O2 + taurochenodeoxycholate -> H2O + NADP+ + Taurohyocholic acid; N-(3alpha,6alpha,7alpha-Trihydroxy-5beta-cholan-24-oyl)taurine | cytosol | 1.14.13.97 | CYP3A4 | 10216279, 17263554 Closed in the default model.
MAR12290: Taurochenodeoxycholic acid sulfotransferase | PAPS + taurochenodeoxycholate -> H+ + PAP + Taurochenodeoxycholic acid 3-sulfate | cytosol | 2.8.2.14 | SULT2A1 | 16949895, 19131563, 25210150 Closed in the default model.
MAR01841 | AMP + H+ + PPi + taurolithocholate <-> ATP + lithocholate + taurine | cytosol | 6.2.1.-, 2.3.1.65 | BAAT | 11980911, 11980911
MAR01838 | 2 H+ + lithocholate + NADPH + O2 -> H2O + hyodeoxycholate + NADP+ | cytosol | 1.14.13.97 | CYP3A4 | - Closed in the default model.
MAR12254: UDP-Glucuronosyltransferase (UGT) cytosolic (hyodeoxycholic acid) | hyodeoxycholate + UDP-glucuronate -> H+ + UDP + Hyodeoxycholic acid-24glucuronide, HDCA-24G | cytosol | 2.4.1.17 | UGT2A3 or UGT2A1 or UGT1A3 | 10529008, 8244999, 21995321, 23756265 Closed in the default model.
MAR12258: UDP-Glucuronosyltransferase (UGT) cytosolic (hyodeoxycholic acid) | hyodeoxycholate + UDP-glucuronate -> H+ + UDP + Hyodeoxycholic acid-6glucuronide, HDCA-6G | cytosol | 2.4.1.17 | UGT2A3 or UGT2B4 or UGT2B7 or UGT2A1 | 10529008, 8244999, 23756265 Closed in the default model.
MAR10121 | ATP + CoA + hyodeoxycholate -> AMP + H+ + PPi + hyodeoxycholoyl-CoA | cytosol | 6.2.1.7 | - | - Closed in the default model.
MAR10122 | H2O + hyodeoxycholoyl-CoA -> CoA + hyodeoxycholate | cytosol | - | - | - Closed in the default model.
MAR10123 | taurine + hyodeoxycholoyl-CoA -> CoA + H+ + tauro-hyodeoxycholic acid | cytosol | - | - | - Closed in the default model.
MAR10124 | glycine + hyodeoxycholoyl-CoA -> CoA + H+ + glycohyodeoxycholic acid | cytosol | - | - | - Closed in the default model.
MAR01839 | H+ + lithocholate + NADPH + O2 -> 3alpha,12alpha-dihydroxy-5beta-cholanate + H2O + NADP+ | cytosol | 1.14.13.95 | CYP8B1 | 11980911
MAR12154: 3-dehydro-deoxycholic acid formation | 3alpha,12alpha-dihydroxy-5beta-cholanate + H+ + NADPH + O2 -> 2 H2O + NADP+ + 3-dehydro-Deoxycholate | cytosol | 1.14.13.97 | CYP3A4 | 15708356, 17263554 Closed in the default model.
MAR12187: UDP-Glucuronosyltransferase (UGT) cytosolic (deoxycholic acid) | 3alpha,12alpha-dihydroxy-5beta-cholanate + UDP-glucuronate -> UDP + Deoxycholic acid-24glucuronide, CDA-24G | cytosol | 2.4.1.17 | UGT2B7 or UGT2A1 | 23756265, 21995321 Closed in the default model.
MAR12191: UDP-Glucuronosyltransferase (UGT) cytosolic (deoxycholic acid) | 3alpha,12alpha-dihydroxy-5beta-cholanate + UDP-glucuronate -> UDP + Deoxycholic acid-3glucuronide, CDA-3G | cytosol | 2.4.1.17 | UGT2B7 or UGT2A1 | 23756265, 21995321 Closed in the default model.
MAR12197: Deoxycholic acid sulfotransferase | 3alpha,12alpha-dihydroxy-5beta-cholanate + PAPS -> H+ + PAP + Deoxycholic acid 3-sulfate | cytosol | 2.8.2.14 | SULT2A1 | 16949895, 19131563, 25210150 Closed in the default model.
MAR01844 | AMP + glycolithocholate + H+ + PPi <-> ATP + glycine + lithocholate | cytosol | 6.2.1.-, 2.3.1.65 | BAAT | 11980911, 11980911
MAR01670 | choloyl-CoA + glycine -> CoA + glycocholate | cytosol | 2.3.1.65 | BAAT | 10884298, 12239217, 12543708, 15026425, 3741411, 6884990
MAR12236: Glycocholic acid sulfotransferase | glycocholate + PAPS -> H+ + PAP + Glycocholic acid 3-sulfate | cytosol | 2.8.2.14 | SULT2A1 | 16949895, 19131563, 25210150 Closed in the default model.
MAR01722 | chenodeoxycholoyl-CoA + glycine -> CoA + glycochenodeoxycholate | cytosol | 2.3.1.65 | BAAT | 12810727, 6884990 Closed in the default model.
MAR12239: Glycochenodeoxycholic acid sulfotransferase | glycochenodeoxycholate + PAPS -> H+ + PAP + Glycochenodeoxycholic acid 3-sulfate | cytosol | 2.8.2.14 | SULT2A1 | 16949895, 19131563, 25210150 Closed in the default model.
MAR10446: Formation of Glycoursodeoxycholate | glycine + Ursodeoxycholyl Coenzyme A -> CoA + glycoursodeoxycholate | cytosol | - | BAAT | 11344576, 6631218
MAR10452: Transport of Bile Acid, Glycoursodeoxycholate, Active Transport | ATP [cytosol] + glycoursodeoxycholate [cytosol] + H2O [cytosol] -> ADP [cytosol] + glycoursodeoxycholate [extracellular] + H+ [cytosol] + Pi [cytosol] | several | - | ABCB11 or ABCC3 or ABCC11 | 19498215 Closed in the default model.
MAR12245: Glycoursodeoxycholic acid sulfotransferase | glycoursodeoxycholate + PAPS -> H+ + PAP + Glycoursodeoxycholic acid 3-sulfate | cytosol | 2.8.2.14 | SULT2A1 | 16949895, 19131563, 25210150 Closed in the default model.
MAR10108 | glycine + hyocholoyl-CoA -> CoA + H+ + glycohyocholic acid | cytosol | - | - | 12810727, 6884990 Closed in the default model.
MAR10114 | glycine + dehydrocholoyl-CoA -> CoA + H+ + glycodehydrocholic acid | cytosol | - | - | 12810727, 6884990 Closed in the default model.
MAR10131 | glycine + ursodeoxycholoyl-CoA -> CoA + glycoursodeoxycholate | cytosol | - | - | - Closed in the default model.
MAR12158: 3-dehydro-lithocholic acid formation | H+ + lithocholate + NADPH + O2 -> 2 H2O + NADP+ + 3-dehydro-Lithocholate | cytosol | 1.14.13.97 | CYP3A4 | 15708356, 17263554 Closed in the default model.
MAR12272: UDP-Glucuronosyltransferase (UGT) cytosolic (lithocholic acid) | lithocholate + UDP-glucuronate -> UDP + Lithocholic acid-24glucuronide, CDCA-24G | cytosol | 2.4.1.17 | UGT2A3 or UGT2B7 or UGT2A1 or UGT1A3 | 17058234, 23756265, 25210150 Closed in the default model.
MAR12276: UDP-Glucuronosyltransferase (UGT) cytosolic (lithocholic acid) | lithocholate + UDP-glucuronate -> UDP + Lithocholic acid-3glucuronide, CDCA-3G | cytosol | 2.4.1.17 | UGT2A3 or UGT2B7 or UGT2A1 | 17058234, 23756265, 25210150, 16749861, 10529008, 21995321 Closed in the default model.
MAR12282: Lithocholic acid sulfotransferase | lithocholate + PAPS -> H+ + PAP + Lithocholic acid 3-sulfate | cytosol | 2.8.2.14 | SULT2A1 | 16949895, 19131563, 25210150 Closed in the default model.
MAR10445: Formation of Tauroursodeoxycholate | taurine + Ursodeoxycholyl Coenzyme A -> CoA + tauroursodeoxycholate | cytosol | - | BAAT | 11344576, 6631218
MAR10451: Transport of Bile Acid, Tauroursodeoxycholate, Active Transport | ATP [cytosol] + H2O [cytosol] + tauroursodeoxycholate [cytosol] -> ADP [cytosol] + H+ [cytosol] + Pi [cytosol] + tauroursodeoxycholate [extracellular] | several | - | ABCB11 or ABCC3 or ABCC11 | 19498215 Closed in the default model.
MAR12299: Tauroursodeoxycholic acid sulfotransferase | PAPS + tauroursodeoxycholate -> H+ + PAP + Tauroursodeoxycholic acid 3-sulfate | cytosol | 2.8.2.14 | SULT2A1 | 16949895, 19131563, 25210150 Closed in the default model.
MAR10099 | taurine + omega-muricholoyl-CoA -> CoA + H+ + tauro-omega-muricholic acid | cytosol | - | - | 12810727, 6884990 Closed in the default model.
MAR10107 | taurine + hyocholoyl-CoA -> CoA + H+ + taurohyocholic acid | cytosol | - | - | 12810727, 6884990 Closed in the default model.
MAR10113 | taurine + dehydrocholoyl-CoA -> CoA + H+ + taurodehydrocholic acid | cytosol | - | - | 12810727, 6884990 Closed in the default model.
MAR10130 | taurine + ursodeoxycholoyl-CoA -> CoA + tauroursodeoxycholate | cytosol | - | - | - Closed in the default model.
MAR12145: 3-dehydrocholic acid formation | cholate + H+ + NADPH + O2 -> 2 H2O + NADP+ + 3-Dehydrocholic acid; 3oxo-7alpha,12alpha-Dihydroxy-5beta-cholan-24-oic acid | cytosol | 1.14.13.97 | CYP3A4 | 15708356, 17263554 Closed in the default model.
MAR12167: UDP-Glucuronosyltransferase (UGT) cytosolic (cholic acid) | cholate + UDP-glucuronate -> UDP + Cholic acid-24glucuronide, CA-24G | cytosol | 2.4.1.17 | UGT2A1 | 10529008, 8244999, 21995321, 23756265 Closed in the default model.
MAR12173: Cholic acid sulfotransferase | cholate + PAPS -> H+ + PAP + Cholic acid 3-sulfate | cytosol | 2.8.2.14 | SULT2A1 | 16949895, 19131563, 25210150 Closed in the default model.
MAR01673 | 7alpha-hydroxycholest-4-en-3-one + H+ + NADPH -> 7alpha-hydroxy-5beta-cholestan-3-one + NADP+ | cytosol | 1.3.1.3, 1.3.99.6 | AKR1D1 | 7508385 Closed in the default model.
MAR01676 | 7alpha-hydroxy-5beta-cholestan-3-one + H+ + NADPH -> 5beta-cholestane-3alpha,7alpha-diol + NADP+ | cytosol | 1.1.1.213, 1.1.1.50 | AKR1C2 or AKR1C1 or AKR1C3 or AKR1C4 | 1554355, 1591235, 3459552 Closed in the default model.
MAR01681 | 5beta-cholestane-3alpha,7alpha-diol + H+ + NADPH + O2 -> 5beta-cholestane-3alpha,7alpha,26-triol + H2O + NADP+ | cytosol | 1.14.13.15 | CYP27A1 | 1708392, 2019602, 9660774 Closed in the default model.
MAR01684 | 3alpha,7alpha-dihydroxy-5beta-cholestan-26-al + H+ + NADH <-> 5beta-cholestane-3alpha,7alpha,26-triol + NAD+ | cytosol | 1.1.1.1 | ADHFE1 or ADH6 or ADH1A or ADH7 or ADH1B or ADH5 or ADH4 or ADH1C | 5487878, 6338006, 6379302
MAR02935: RE1826C | 5beta-cholestane-3alpha,7alpha-diol + H+ + NADPH + O2 -> H2O + NADP+ + 5beta-cholestane-3alpha,7alpha,27-triol | cytosol | 1.1.1.1 | - | 11454857 Closed in the default model.
MAR02883: RE1804C | NAD+ + 5beta-cholestane-3alpha,7alpha,27-triol -> 3alpha,7alpha-dihydroxy-5beta-cholestan-26-al + H+ + NADH | cytosol | 1.5.3.11 | - | 9660774 Closed in the default model.
MAR01692 | 3alpha,7alpha-dihydroxy-5beta-cholestan-26-al + H2O + NAD+ -> 3alpha,7alpha-dihydroxy-5beta-cholestanate + 2 H+ + NADH | cytosol | 1.2.1.3 | ALDH3A2 or ALDH2 or ALDH1B1 or ALDH9A1 or ALDH7A1 | 11182138, 8155713, 9538213 Closed in the default model.
MAR01697 | 3alpha,7alpha-dihydroxy-5beta-cholestanate + ATP + CoA -> 25(R)DHCA-CoA + AMP + PPi | cytosol | 6.2.1.28, 6.2.1.7 | SLC27A5 or SLC27A2 | 10479480, 10749848, 11980911
MAR02941: Propionyl Coenzyme A C2-Trimethyltridecanoyltransferase | 25(R)DHCA-CoA + CoA + O2 -> chenodeoxycholoyl-CoA + H2O + propanoyl-CoA | cytosol | 2.3.1.154 | - | 10706581 Closed in the default model.
MAR01718 | chenodeoxycholoyl-CoA + H2O -> chenodiol + CoA + H+ | cytosol | 3.1.2.2 | ACOT7 or ACOT2 or BAAT or ACOT4 or ACOT1 or ACOT6 | 11673457, 11454857, 10944470, 10817395 Closed in the default model.
MAR01726 | AMP + chenodeoxycholoyl-CoA + PPi <-> ATP + chenodiol + CoA | cytosol | 6.2.1.7 | SLC27A5 or SLC27A2 | 10749848, 10884298, 15026425, 438652, 6173037
MAR01729 | chenodiol + PAPS -> H+ + PAP + sulfochenodeoxycholate | cytosol | 2.8.2.14 | SULT2A1 | -
MAR01730 | H2O + sulfochenodeoxycholate -> chenodiol + H+ + sulfate | cytosol | 3.1.6.2 | STS | 1606923, 10049998 Closed in the default model.
MAR02889: RE1807C | 3alpha,7alpha-dihydroxy-5beta-cholestan-26-al + H2O + NADP+ <-> 3alpha,7alpha-dihydroxy-5beta-cholestanate + 2 H+ + NADPH | cytosol | 5.3.3.8 | - | 9660774